metaCycRxns (SysBioChalmers/RAVEN): trans-zeatin biosynthesis
Organism: an organism or community that the file does not name
11 reactions.

reaction | equation | compartment | EC | gene rule | PMID
2-Isopentenyl-diphosphate:AMP delta2-isopentenyltransferase | AMP + DMAPP -> Isopentenyl-AMP + PPi | several | 2.5.1.27 | - | -
N6-(delta2-isopentenyl)-adenosine 5'-monophosphate phosphoribohydrolase | Isopentenyl-AMP + H2O -> ribose-5-phosphate + N6-Dimethylallyladenine | several | - | - | 17287810
rxn07857 | an oxidized electron carrier + N6-Dimethylallyladenine + H2O -> Zeatin + A(H2) | several | - | - | -
rxn11693 | Isopentenyl-AMP + O2 + Red-NADPH-Hemoprotein-Reductases -> trans-Zeatin riboside monophosphate + Flavin + H2O | several | - | - | -
RXN-4314 | trans-Zeatin riboside monophosphate + H2O -> ribose-5-phosphate + Zeatin | several | - | - | 17287810
2-Isopentenyl-diphosphate:ADP delta2-isopentenyltransferase | ADP + DMAPP -> Isopentenyl-ADP + PPi | several | 2.5.1.112 | - | -
rxn07843 | Isopentenyl-ADP + O2 + Red-NADPH-Hemoprotein-Reductases -> trans-Zeatin riboside diphosphate + Flavin + H2O | several | - | - | -
rxn11694 | trans-Zeatin riboside diphosphate + H2O -> trans-Zeatin riboside monophosphate + H+ + Phosphate | several | - | - | -
2-Isopentenyl-diphosphate:ATP delta2-isopentenyltransferase | ATP + DMAPP + H+ -> Isopentenyl-ATP + PPi | several | 2.5.1.112 | - | -
rxn11509 | Isopentenyl-ATP + O2 + Red-NADPH-Hemoprotein-Reductases -> trans-Zeatin riboside triphosphate + Flavin + H2O | several | - | - | -
rxn07852 | trans-Zeatin riboside triphosphate + H2O -> trans-Zeatin riboside diphosphate + 2 H+ + Phosphate | several | - | - | -